One subsystem of YH_bin_16_pep (JianfengLiu1/Biohydrogen_GEMs_iMeta), a genome-scale metabolic model of an organism or community that the file does not name: 92 reactions and 45 genes.
The model file names no subsystems; reactions are grouped by the subsystem or pathway that their identifiers have in BiGG, VMH, KEGG or MetaCyc, so a group may be only a fragment of its pathway.

1. Trans-4-Hydroxy-L-proline transport (transport mechanism unknown - evidence from biolog data)
   Trans 4 Hydroxy L proline [extracellular space] <=> Trans 4 Hydroxy L proline [cytosol]

2. 6 Phospho D gluconate transport inout via proton symport
   6-Phospho-D-gluconate [extracellular space] + H+ [extracellular space] <=> 6-Phospho-D-gluconate [cytosol] + H+ [cytosol]
   MetaNetX MNXR95102

3. Adenosine transport in via proton symport
   Adenosine [extracellular space] + H+ [extracellular space] => Adenosine [cytosol] + H+ [cytosol]
   Rhea 29987, 29988; MetaNetX MNXR95461

4. Dipeptide transport via ABC system ala-gln
   Ala-Gln [extracellular space] + ATP [cytosol] + H2O [cytosol] => ADP [cytosol] + Ala-Gln [cytosol] + H+ [cytosol] + Phosphate [cytosol]

5. Dipeptide transport via ABC system ala-gly
   L-alanylglycine [extracellular space] + ATP [cytosol] + H2O [cytosol] => ADP [cytosol] + L-alanylglycine [cytosol] + H+ [cytosol] + Phosphate [cytosol]

6. Dipeptide transport via ABC system ala-his
   Ala-His [extracellular space] + ATP [cytosol] + H2O [cytosol] => ADP [cytosol] + Ala-His [cytosol] + H+ [cytosol] + Phosphate [cytosol]

7. Dipeptide transport via ABC system ala-leu
   Ala-Leu [extracellular space] + ATP [cytosol] + H2O [cytosol] => ADP [cytosol] + Ala-Leu [cytosol] + H+ [cytosol] + Phosphate [cytosol]

8. Dipeptide transport via ABC system ala-thr
   Ala-L-Thr-L [extracellular space] + ATP [cytosol] + H2O [cytosol] => ADP [cytosol] + Ala-L-Thr-L [cytosol] + H+ [cytosol] + Phosphate [cytosol]

9. L-alanine transport via ABC system
   L-Alanine [extracellular space] + ATP [cytosol] + H2O [cytosol] => ADP [cytosol] + L-Alanine [cytosol] + H+ [cytosol] + Phosphate [cytosol]
   Genes: YH_bin_16_GM001619 or (YH_bin_16_GM001581 and YH_bin_16_GM001582 and YH_bin_16_GM001583 and YH_bin_16_GM001584 and YH_bin_16_GM001585)
   MetaNetX MNXR95703

10. Arginineornithine antiporter
   L-Arginine [extracellular space] + L Ornithine [cytosol] <=> L-Arginine [cytosol] + L Ornithine [extracellular space]

11. L-aspartate transport via ABC system, EC 3.6.3.21
   L-Aspartate [extracellular space] + ATP [cytosol] + H2O [cytosol] => ADP [cytosol] + L-Aspartate [cytosol] + H+ [cytosol] + Phosphate [cytosol]
   Genes: YH_bin_16_GM001619
   Rhea 29039, 29040; MetaNetX MNXR96103

12. L aspartate reversible transport via proton symport
   L-Aspartate [extracellular space] + H+ [extracellular space] => L-Aspartate [cytosol] + H+ [cytosol]
   Genes: YH_bin_16_GM001071
   MetaNetX MNXR96106

13. Calcium efflux  via ABC system, EC 3.6.3.8
   ATP [cytosol] + Calcium [cytosol] + H2O [cytosol] => ADP [cytosol] + Calcium [extracellular space] + H+ [cytosol] + Phosphate [cytosol]
   Genes: YH_bin_16_GM001412
   Rhea 18105, 18106; MetaNetX MNXR96435

14. Cadmium transport out via ABC system, EC 3.6.3.3, 3.6.3.46
   ATP [cytosol] + Cadmium [cytosol] + H2O [cytosol] => ADP [cytosol] + Cadmium [extracellular space] + H+ [cytosol] + Phosphate [cytosol]
   Genes: YH_bin_16_GM001637
   Rhea 12132, 12133; MetaNetX MNXR96495

15. Methanethiol diffusion
   Methanethiol [extracellular space] <=> Methanethiol [cytosol]
   MetaNetX MNXR96663

16. COAt
   CoA [extracellular space] <=> CoA [cytosol]
   MetaNetX MNXR96815

17. L-cysteine transport via ABC system, EC 3.6.3.21
   ATP [cytosol] + L-Cysteine [extracellular space] + H2O [cytosol] => ADP [cytosol] + L-Cysteine [cytosol] + H+ [cytosol] + Phosphate [cytosol]
   Genes: YH_bin_16_GM001247 or YH_bin_16_GM001619
   Rhea 29783, 29784; MetaNetX MNXR97025

18. Major Facilitator(MFS) TCDB:2.A.1.14.6
   Chloride [extracellular space] <=> Chloride [cytosol]
   Genes: YH_bin_16_GM001073
   Rhea 29823, 29824; MetaNetX MNXR96797

19. D-alanine transport via proton symport
   D-Alanine [extracellular space] + H+ [extracellular space] => D-Alanine [cytosol] + H+ [cytosol]
   Genes: YH_bin_16_GM000270
   Rhea 28903, 28904; MetaNetX MNXR97135

20. Dodecanoate transport via proton symport
   Dodecanoate (n-C12:0) [periplasm] + H+ [periplasm] => Dodecanoate (n-C12:0) [cytosol] + H+ [cytosol]
   MetaNetX MNXR97210

21. Dipeptide transport via ABC system  ala asp
   Ala L asp L [extracellular space] + ATP [cytosol] + H2O [cytosol] => ADP [cytosol] + Ala L asp L [cytosol] + H+ [cytosol] + Phosphate [cytosol]
   Genes: YH_bin_16_GM000866 and YH_bin_16_GM000867
   Rhea 37263, 37264; MetaNetX MNXR97467

22. Dipeptide transport via ABC system  gly glu
   ATP [cytosol] + Gly glu L [extracellular space] + H2O [cytosol] => ADP [cytosol] + Gly glu L [cytosol] + H+ [cytosol] + Phosphate [cytosol]
   Genes: YH_bin_16_GM000866 and YH_bin_16_GM000867
   MetaNetX MNXR97468

23. Dipeptide transport via ABC system  met ala
   ATP [cytosol] + H2O [cytosol] + Met L ala L C8H16N2O3S [extracellular space] => ADP [cytosol] + H+ [cytosol] + Met L ala L C8H16N2O3S [cytosol] + Phosphate [cytosol]
   Genes: YH_bin_16_GM000866 and YH_bin_16_GM000867
   MetaNetX MNXR97470

24. Dipeptide transport via ABC system  gly asp
   ATP [cytosol] + Gly asp L [extracellular space] + H2O [cytosol] => ADP [cytosol] + Gly asp L [cytosol] + H+ [cytosol] + Phosphate [cytosol]
   Genes: YH_bin_16_GM000866 and YH_bin_16_GM000867
   MetaNetX MNXR142734

25. Dipeptide transport via ABC system  gly pro L
   ATP [cytosol] + Gly pro L C7H12N2O3 [extracellular space] + H2O [cytosol] => ADP [cytosol] + Gly pro L C7H12N2O3 [cytosol] + H+ [cytosol] + Phosphate [cytosol]
   Genes: YH_bin_16_GM000866 and YH_bin_16_GM000867
   MetaNetX MNXR97472

26. Dipeptide transport via ABC system  cgly
   ATP [cytosol] + Cys Gly [extracellular space] + H2O [cytosol] => ADP [cytosol] + Cys Gly [cytosol] + H+ [cytosol] + Phosphate [cytosol]
   Genes: YH_bin_16_GM000866 and YH_bin_16_GM000867
   MetaNetX MNXR96656

27. Dipeptide transport via ABC system  ala glu
   Ala L glu L [extracellular space] + ATP [cytosol] + H2O [cytosol] => ADP [cytosol] + Ala L glu L [cytosol] + H+ [cytosol] + Phosphate [cytosol]
   Genes: YH_bin_16_GM000866 and YH_bin_16_GM000867
   MetaNetX MNXR97474

28. Dipeptide transport via ABC system  gly asn
   ATP [cytosol] + Gly asn L [extracellular space] + H2O [cytosol] => ADP [cytosol] + Gly asn L [cytosol] + H+ [cytosol] + Phosphate [cytosol]
   Genes: YH_bin_16_GM000866 and YH_bin_16_GM000867
   MetaNetX MNXR97479

29. S-methyl-5-thio-D-ribose 1-phosphate transport via diffusion
   5-Methylthio-5-deoxy-D-ribulose 1-phosphate [cytosol] => 5-Methylthio-5-deoxy-D-ribulose 1-phosphate [extracellular space]

30. D-serine transport via proton symport
   H+ [extracellular space] + D-Serine [extracellular space] => H+ [cytosol] + D-Serine [cytosol]
   Genes: YH_bin_16_GM000270
   MetaNetX MNXR97798

31. Iron (II) transport via ABC system
   ATP [cytosol] + Fe2+ [extracellular space] + H2O [cytosol] => ADP [cytosol] + Fe2+ [cytosol] + H+ [cytosol] + Phosphate [cytosol]
   Genes: YH_bin_16_GM000584 or YH_bin_16_GM000585
   MetaNetX MNXR99504

32. Iron (III) transport via ABC system, EC 3.6.3.30
   ATP [cytosol] + Iron (Fe3+) [extracellular space] + H2O [cytosol] => ADP [cytosol] + Iron (Fe3+) [cytosol] + H+ [cytosol] + Phosphate [cytosol]
   Genes: YH_bin_16_GM000584
   Rhea 12332, 12333; MetaNetX MNXR99525

33. FEexchange
   Iron (Fe3+) [extracellular space] <=> Iron (Fe3+) [cytosol]

34. Formate transport in via proton symport
   Formate [extracellular space] + H+ [extracellular space] => Formate [cytosol] + H+ [cytosol]
   Genes: YH_bin_16_GM001484
   MetaNetX MNXR99621

35. D-Galacturonate transport (transport mechanism unknown - evidence from biolog data)
   D-Galacturonate [extracellular space] <=> D-Galacturonate [cytosol]

36. D-galacturonate transport via proton symport, reversible
   D-Galacturonate [extracellular space] + H+ [extracellular space] => D-Galacturonate [cytosol] + H+ [cytosol]
   Genes: YH_bin_16_GM000854
   MetaNetX MNXR100020

37. L-glutamine transport via ABC system, EC 3.6.3.21
   ATP [cytosol] + L-Glutamine [extracellular space] + H2O [cytosol] => ADP [cytosol] + L-Glutamine [cytosol] + H+ [cytosol] + Phosphate [cytosol]
   Genes: YH_bin_16_GM001619
   Rhea 29895, 29896; MetaNetX MNXR100258

38. Glucan transport via ATP transporter
   ATP [cytosol] + Beta-1,3/1,4-glucan (Barley, n=6, Glc beta1->3,4 Glc) [extracellular space] + H2O [cytosol] => ADP [cytosol] + Beta-1,3/1,4-glucan (Barley, n=6, Glc beta1->3,4 Glc) [cytosol] + H+ [cytosol] + Phosphate [cytosol]
   MetaNetX MNXR100279

39. L-glutamate transport via ABC system, EC 3.6.3.21
   ATP [cytosol] + L-Glutamate [extracellular space] + H2O [cytosol] => ADP [cytosol] + L-Glutamate [cytosol] + H+ [cytosol] + Phosphate [cytosol]
   Genes: YH_bin_16_GM001619
   Rhea 29035, 29036; MetaNetX MNXR100299

40. L glutamate transport via proton symport  reversible
   L-Glutamate [extracellular space] + H+ [extracellular space] => L-Glutamate [cytosol] + H+ [cytosol]
   Genes: YH_bin_16_GM001071
   MetaNetX MNXR100300

41. Na+/glutamate symport
   L-Glutamate [extracellular space] + Sodium [extracellular space] => L-Glutamate [cytosol] + Sodium [cytosol]
   Genes: YH_bin_16_GM001071
   Rhea 29031, 29032; MetaNetX MNXR100285

42. Glycine betaine transport via ABC system
   ATP [cytosol] + Glycine betaine [extracellular space] + H2O [cytosol] => ADP [cytosol] + Glycine betaine [cytosol] + H+ [cytosol] + Phosphate [cytosol]
   Genes: YH_bin_16_GM000166 or YH_bin_16_GM001632 or (YH_bin_16_GM000166 and YH_bin_16_GM000167) or (YH_bin_16_GM000677 and YH_bin_16_GM001632) or (YH_bin_16_GM000675 and YH_bin_16_GM000676 and YH_bin_16_GM000677)
   Rhea 32783, 32784; MetaNetX MNXR100314

43. Gly-Cys ABC transporters
   ATP [cytosol] + Gly-Cys [extracellular space] + H2O [cytosol] => ADP [cytosol] + Gly-Cys [cytosol] + Phosphate [cytosol]

44. Dipeptide transport via ABC system gly-gln
   ATP [cytosol] + Gly-Gln [extracellular space] + H2O [cytosol] => ADP [cytosol] + Gly-Gln [cytosol] + H+ [cytosol] + Phosphate [cytosol]

45. Tripeptide transport
   ATP [cytosol] + Glycine-glycine-glutamine tripeptide [extracellular space] + H2O [cytosol] => ADP [cytosol] + Glycine-glycine-glutamine tripeptide [cytosol] + H+ [cytosol] + Phosphate [cytosol]

46. Gly-Leu ABC transporters
   ATP [cytosol] + Gly-Leu [extracellular space] + H2O [cytosol] => ADP [cytosol] + Gly-Leu [cytosol] + Phosphate [cytosol]

47. Dipeptide transport via ABC system gly-met
   ATP [cytosol] + Gly-Met [extracellular space] + H2O [cytosol] => ADP [cytosol] + Gly-Met [cytosol] + H+ [cytosol] + Phosphate [cytosol]

48. Gly-Phe ABC transporters
   ATP [cytosol] + Gly-Phe [extracellular space] + H2O [cytosol] => ADP [cytosol] + Gly-Phe [cytosol] + Phosphate [cytosol]

49. Gly-Try ABC transporters
   ATP [cytosol] + Gly-Tyr [extracellular space] + H2O [cytosol] => ADP [cytosol] + Gly-Tyr [cytosol] + Phosphate [cytosol]

50. Glutathione transport
   ATP [cytosol] + Reduced glutathione [extracellular space] + H2O [cytosol] => ADP [cytosol] + Reduced glutathione [cytosol] + H+ [cytosol] + Phosphate [cytosol]
   Genes: YH_bin_16_GM000866 or (YH_bin_16_GM000866 and YH_bin_16_GM000868)

51. H2s transport (diffusion)
   Hydrogen sulfide [cytosol] <=> Hydrogen sulfide [extracellular space]
   Genes: none (spontaneous)
   MetaNetX MNXR100494

52. L-histidine transport via ABC system, EC 3.6.3.21
   ATP [cytosol] + H2O [cytosol] + L-Histidine [extracellular space] => ADP [cytosol] + H+ [cytosol] + L-Histidine [cytosol] + Phosphate [cytosol]
   Genes: YH_bin_16_GM001619
   Rhea 29891, 29892; MetaNetX MNXR100644

53. L-isoleucine transport via ABC system
   ATP [cytosol] + H2O [cytosol] + L-Isoleucine [extracellular space] => ADP [cytosol] + H+ [cytosol] + L-Isoleucine [cytosol] + Phosphate [cytosol]
   Genes: YH_bin_16_GM001619 or (YH_bin_16_GM001581 and YH_bin_16_GM001582 and YH_bin_16_GM001583 and YH_bin_16_GM001584 and YH_bin_16_GM001585)
   Rhea 29819, 29820; MetaNetX MNXR100821

54. L isoleucine reversible transport via proton symport
   H+ [extracellular space] + L-Isoleucine [extracellular space] => H+ [cytosol] + L-Isoleucine [cytosol]
   Genes: YH_bin_16_GM000903
   MetaNetX MNXR100822

55. L-leucine transport via ABC system
   ATP [cytosol] + H2O [cytosol] + L-Leucine [extracellular space] => ADP [cytosol] + H+ [cytosol] + L-Leucine [cytosol] + Phosphate [cytosol]
   Genes: YH_bin_16_GM001619 or (YH_bin_16_GM001581 and YH_bin_16_GM001582 and YH_bin_16_GM001583 and YH_bin_16_GM001584 and YH_bin_16_GM001585)
   Rhea 29807, 29808; MetaNetX MNXR101054

56. L leucine reversible transport via proton symport
   H+ [extracellular space] + L-Leucine [extracellular space] => H+ [cytosol] + L-Leucine [cytosol]
   Genes: YH_bin_16_GM000903
   MetaNetX MNXR101055

57. Lipoate transport via proton symport
   H+ [extracellular space] + Lipoate [extracellular space] => H+ [cytosol] + Lipoate [cytosol]
   Genes: YH_bin_16_GM000316

58. Tripeptide transport
   ATP [cytosol] + H2O [cytosol] + Lysine-glutamine-glycine tripeptide [extracellular space] => ADP [cytosol] + H+ [cytosol] + Lysine-glutamine-glycine tripeptide [cytosol] + Phosphate [cytosol]

59. D-methionine transport via ABC system
   ATP [cytosol] + H2O [cytosol] + D-Methionine [extracellular space] => ADP [cytosol] + H+ [cytosol] + D-Methionine [cytosol] + Phosphate [cytosol]
   Genes: YH_bin_16_GM001619
   Rhea 29767, 29768; MetaNetX MNXR101472

60. L-methionine transport via ABC system
   ATP [cytosol] + H2O [cytosol] + L-Methionine [extracellular space] => ADP [cytosol] + H+ [cytosol] + L-Methionine [cytosol] + Phosphate [cytosol]
   Genes: YH_bin_16_GM001619
   Rhea 29779, 29780; MetaNetX MNXR101489

61. Magnesium transport in/out via permease (no H+)
   Magnesium [cytosol] <=> Magnesium [extracellular space]
   Genes: YH_bin_16_GM000141 or YH_bin_16_GM000342 or YH_bin_16_GM000745
   Rhea 29827, 29828; MetaNetX MNXR101507

62. Manganese transport via ABC system, EC 3.6.3.35
   ATP [cytosol] + H2O [cytosol] + Manganese [extracellular space] => ADP [cytosol] + H+ [cytosol] + Manganese [cytosol] + Phosphate [cytosol]
   Genes: YH_bin_16_GM000300
   Rhea 17365, 17366; MetaNetX MNXR101680

63. Mn2t
   2 H+ [cytosol] + Manganese [extracellular space] <=> 2 H+ [extracellular space] + Manganese [cytosol]

64. Sodium proton antiporter (H:NA is 2)
   2 H+ [extracellular space] + Sodium [cytosol] => 2 H+ [cytosol] + Sodium [extracellular space]
   Genes: YH_bin_16_GM000251 or (YH_bin_16_GM000251 and YH_bin_16_GM000793)
   Rhea 29251, 29252; MetaNetX MNXR101915

65. Nickel transport in/out via permease(noH+)
   Nickel [cytosol] <=> Nickel [extracellular space]
   Genes: YH_bin_16_GM000342
   Rhea 29831, 29832; MetaNetX MNXR101958

66. Inorganic diphosphatase (sodium translocation)
   H2O [cytosol] + Sodium [cytosol] + Diphosphate [cytosol] => H+ [cytosol] + Sodium [extracellular space] + 2 Phosphate [cytosol]
   Genes: YH_bin_16_GM000918
   MetaNetX MNXR103072

67. Propanoyl phosphate transport (transport mechanism unknown - evidence from biolog data)
   Propanoyl phosphate [extracellular space] <=> Propanoyl phosphate [cytosol]

68. Tripeptide Opp3 transport
   ATP [cytosol] + H2O [cytosol] + Proline-histidine-glutamine tripeptide [extracellular space] => ADP [cytosol] + H+ [cytosol] + Phosphate [cytosol] + Proline-histidine-glutamine tripeptide [cytosol]

69. L-proline transport via ABC system
   ATP [cytosol] + H2O [cytosol] + L-Proline [extracellular space] => ADP [cytosol] + H+ [cytosol] + Phosphate [cytosol] + L-Proline [cytosol]
   Genes: YH_bin_16_GM000676 or YH_bin_16_GM001619 or YH_bin_16_GM001632 or (YH_bin_16_GM000166 and YH_bin_16_GM000167)
   Rhea 29815, 29816; MetaNetX MNXR103210

70. Putrescine transport via ABC system, EC 3.6.3.31
   ATP [cytosol] + H2O [cytosol] + Putrescine [extracellular space] => ADP [cytosol] + H+ [cytosol] + Phosphate [cytosol] + Putrescine [cytosol]
   Genes: YH_bin_16_GM000445 or YH_bin_16_GM000453 or YH_bin_16_GM001619
   Rhea 29995, 29996; MetaNetX MNXR103338

71. Tripeptide transport
   ATP [cytosol] + H2O [cytosol] + Serine-glutamine-glycine tripeptide [extracellular space] => ADP [cytosol] + H+ [cytosol] + Phosphate [cytosol] + Serine-glutamine-glycine tripeptide [cytosol]

72. Siderophore Mediated Iron Acquisition: Staphyloferrin B transport via ABC
   ATP [cytosol] + H2O [cytosol] + Iron bound extracellular staphyloferrin A [extracellular space] => ADP [cytosol] + Fe2+ [cytosol] + H+ [cytosol] + Phosphate [cytosol] + Staphyloferrin A [cytosol]
   Genes: YH_bin_16_GM000584

73. Siderophore Mediated Iron Acquisition: Staphyloferrin A export
   ATP [cytosol] + H2O [cytosol] + Staphyloferrin A [cytosol] => ADP [cytosol] + H+ [cytosol] + Phosphate [cytosol] + Staphyloferrin A [extracellular space]
   Genes: YH_bin_16_GM000584

74. Spermidine transport via ABC system, EC 3.6.3.31
   ATP [cytosol] + H2O [cytosol] + Spermidine [extracellular space] => ADP [cytosol] + H+ [cytosol] + Phosphate [cytosol] + Spermidine [cytosol]
   Genes: YH_bin_16_GM000445 or YH_bin_16_GM001619
   Rhea 29999, 30000; MetaNetX MNXR104494

75. Sulfate transport via ABC system, EC 3.6.3.25
   ATP [cytosol] + H2O [cytosol] + Sulfate [extracellular space] => ADP [cytosol] + H+ [cytosol] + Phosphate [cytosol] + Sulfate [cytosol]
   Genes: (YH_bin_16_GM000363 and YH_bin_16_GM000364) or (YH_bin_16_GM000363 and YH_bin_16_GM000453) or (YH_bin_16_GM000364 and YH_bin_16_GM000454) or (YH_bin_16_GM000453 and YH_bin_16_GM000454)
   Rhea 10192, 10193; MetaNetX MNXR104655

76. Thiosulfate transport via ABC system, EC 3.6.3.25
   ATP [cytosol] + H2O [cytosol] + Thiosulfate [extracellular space] => ADP [cytosol] + H+ [cytosol] + Phosphate [cytosol] + Thiosulfate [cytosol]
   Genes: (YH_bin_16_GM000363 and YH_bin_16_GM000364) or (YH_bin_16_GM000363 and YH_bin_16_GM000453) or (YH_bin_16_GM000364 and YH_bin_16_GM000454) or (YH_bin_16_GM000453 and YH_bin_16_GM000454)
   Rhea 29871, 29872; MetaNetX MNXR104964

77. L-valine transport via ABC system
   ATP [cytosol] + H2O [cytosol] + L-Valine [extracellular space] => ADP [cytosol] + H+ [cytosol] + Phosphate [cytosol] + L-Valine [cytosol]
   Genes: YH_bin_16_GM001619 or (YH_bin_16_GM001581 and YH_bin_16_GM001582 and YH_bin_16_GM001583 and YH_bin_16_GM001584 and YH_bin_16_GM001585)
   Rhea 29803, 29804; MetaNetX MNXR105187

78. L valine reversible transport via proton symport
   H+ [extracellular space] + L-Valine [extracellular space] => H+ [cytosol] + L-Valine [cytosol]
   Genes: YH_bin_16_GM000903
   MetaNetX MNXR105188

79. Zinc transport via ABC system, EC 3.6.3.5
   ATP [cytosol] + H2O [cytosol] + Zinc [extracellular space] => ADP [cytosol] + H+ [cytosol] + Phosphate [cytosol] + Zinc [cytosol]
   Genes: YH_bin_16_GM001637
   Rhea 29795, 29796; MetaNetX MNXR105281

80. ADD_xyl
   Diphosphate [extracellular space] + H+ [extracellular space] => Diphosphate [cytosol] + H+ [cytosol]

81. PIexchange
   Phosphate [extracellular space] <=> Phosphate [cytosol]

82. D-fructose transport via PEP:Pyr PTS
   D-Fructose [extracellular space] + Phosphoenolpyruvate [cytosol] => D-Fructose 1-phosphate [cytosol] + Pyruvate [cytosol]

83. Acetoin transport via ABC system
   R Acetoin [extracellular space] + ATP [cytosol] + H2O [cytosol] => R Acetoin [cytosol] + ADP [cytosol] + H+ [cytosol] + Phosphate [cytosol]
   Genes: YH_bin_16_GM000767 or YH_bin_16_GM001619
   MetaNetX MNXR95424

84. Acetoin efflux  via ABC system
   R Acetoin [cytosol] + ATP [cytosol] + H2O [cytosol] => R Acetoin [extracellular space] + ADP [cytosol] + H+ [cytosol] + Phosphate [cytosol]
   Genes: YH_bin_16_GM001619
   MetaNetX MNXR95425

85. Choline transport via ABC system
   ATP [cytosol] + Choline [extracellular space] + H2O [cytosol] => ADP [cytosol] + Choline [cytosol] + H+ [cytosol] + Phosphate [cytosol]
   Genes: YH_bin_16_GM001632 or (YH_bin_16_GM000676 and YH_bin_16_GM000677) or (YH_bin_16_GM000677 and YH_bin_16_GM001632) or (YH_bin_16_GM000675 and YH_bin_16_GM000676 and YH_bin_16_GM000677)
   Rhea 38715, 38716; MetaNetX MNXR96691

86. T00114b
   ATP [cytosol] + Choline [cytosol] + H2O [cytosol] => ADP [cytosol] + Choline [extracellular space] + H+ [cytosol] + Phosphate [cytosol]
   Genes: YH_bin_16_GM001632

87. Cobalt (Co+2) transport via diffusion (extracellular to cytoplasm)
   Co2+ [cytosol] <=> Co2+ [extracellular space]
   Genes: YH_bin_16_GM000141 or YH_bin_16_GM000342
   Rhea 28578, 28579; MetaNetX MNXR96821

88. Cobalt transport via ABC system
   ATP [cytosol] + Co2+ [extracellular space] + H2O [cytosol] => ADP [cytosol] + Co2+ [cytosol] + H+ [cytosol] + Phosphate [cytosol]
   Genes: YH_bin_16_GM000839 and YH_bin_16_GM000840 and YH_bin_16_GM000841
   Rhea 32779, 32780; MetaNetX MNXR96862

89. Copper transport via ABC system, EC 3.6.3.4
   ATP [cytosol] + Copper [extracellular space] + H2O [cytosol] => ADP [cytosol] + Copper [cytosol] + H+ [cytosol] + Phosphate [cytosol]
   Rhea 10376, 10377; MetaNetX MNXR96952

90. Copper transport out via proton antiport
   Copper [cytosol] + H+ [extracellular space] <=> Copper [extracellular space] + H+ [cytosol]

91. D-ribose transport via ABC system, EC 3.6.3.17
   ATP [cytosol] + H2O [cytosol] + D-Ribose [extracellular space] => ADP [cytosol] + H+ [cytosol] + Phosphate [cytosol] + D-Ribose [cytosol]
   Genes: YH_bin_16_GM000357 or YH_bin_16_GM001236
   Rhea 29903, 29904; MetaNetX MNXR104034

92. D ribose transport out via ABC system
   ATP [cytosol] + H2O [cytosol] + D-Ribose [cytosol] => ADP [cytosol] + H+ [cytosol] + Phosphate [cytosol] + D-Ribose [extracellular space]
   Genes: YH_bin_16_GM000357
   Rhea 29903, 29904; MetaNetX MNXR104035

Subsystem: Transport